AGORA2 Pseudomonas putida HB3267: Glycine, serine, alanine, and threonine metabolism
Organism: Pseudomonas putida HB3267
23 reactions and 41 genes.
Reactions are grouped by the subsystem they have in other AGORA2 strains.

1. aspartate kinase, irreversible (ASPKi)
   L-aspartate + ATP -> 4-Phospho-L-aspartate + ADP  (cytoplasm)
   Genes: 1215088.3.3816.peg

2. aspartate-semialdehyde dehydrogenase (ASAD), EC 1.2.1.11
   L-Aspartate 4-semialdehyde + NADP+ + phosphate <-> 4-Phospho-L-aspartate + H+ + NADPH  (cytoplasm)
   Genes: 1215088.3.1537_2.peg or 1215088.3.1538_2.peg or 1215088.3.4145_2.peg

3. Choline sulfate sulfohydrolase (CHOLSH), EC 3.1.6.6
   Choline sulfate + H2O -> Choline + H+ + sulfate  (cytoplasm)
   Genes: B479_RS00690

4. choline dehydrogenase (CHOLD), EC 1.1.1.-, 1.1.1.1
   Choline + NAD+ -> betaine aldehyde + H+ + NADH  (cytoplasm)
   Genes: B479_RS24945

5. betaine-aldehyde dehydrogenase (BETALDHx), EC 1.2.1.8
   betaine aldehyde + H2O + NAD+ -> glycine betaine + 2 H+ + NADH  (cytoplasm)
   Genes: B479_RS24940

6. betaine-aldehyde dehydrogenase (BETALDHy), EC 1.2.1.8
   betaine aldehyde + H2O + NADP+ -> glycine betaine + 2 H+ + NADPH  (cytoplasm)
   Genes: B479_RS24940

7. glycerate dehydrogenase (GLYD), EC 1.1.1.29
   H+ + 3-hydroxypyruvate + NADH <-> D-glycerate + NAD+  (cytoplasm)
   Genes: B479_RS22405

8. Glycerate dehydrogenase (NADP) (GLYDy), EC 1.1.1.79, 1.1.1.81
   H+ + 3-hydroxypyruvate + NADPH <-> D-glycerate + NADP+  (cytoplasm)
   Genes: B479_RS22405

9. homoserine dehydrogenase (NADH) (HSDx), EC 1.1.1.3
   L-homoserine + NAD+ <-> L-Aspartate 4-semialdehyde + H+ + NADH  (cytoplasm)
   Genes: 1215088.3.1138.peg or 1215088.3.753.peg

10. homoserine dehydrogenase (NADPH) (HSDy), EC 1.1.1.3
   L-homoserine + NADP+ <-> L-Aspartate 4-semialdehyde + H+ + NADPH  (cytoplasm)
   Genes: 1215088.3.1138.peg or 1215088.3.753.peg

11. homoserine kinase (HSK), EC 2.7.1.39
   ATP + L-homoserine -> ADP + H+ + O-phosphonato-L-homoserine(2-)  (cytoplasm)
   Genes: 1215088.3.178_6.peg

12. Threonine Synthase (THRS), EC 4.2.3.1
   H2O + O-phosphonato-L-homoserine(2-) -> phosphate + L-threonine  (cytoplasm)
   Genes: 1215088.3.1139.peg or 1215088.3.750.peg

13. Threonine Aldolase (THRAr), EC 4.1.2.5
   L-threonine <-> Acetaldehyde + Glycine  (cytoplasm)
   Genes: 1215088.3.406.peg

14. glycine-cleavage complex (GCCa), EC 1.4.4.2
   Glycine + H+ + Lipoylprotein -> S-Aminomethyldihydrolipoylprotein + CO2  (cytoplasm)
   Genes: B479_RS05310 or B479_RS25645

15. glycine cleavage complex (GCCb), EC 2.1.2.10
   S-Aminomethyldihydrolipoylprotein + 5,6,7,8-Tetrahydrofolate -> Dihydrolipolprotein + 5,10-Methylenetetrahydrofolate + Ammonium  (cytoplasm)
   Genes: (B479_RS05300 or B479_RS25655) and (B479_RS25650 or B479_RS05315)

16. glycine-cleavage complex (GCCc), EC 1.8.1.4
   Dihydrolipolprotein + NAD+ -> H+ + Lipoylprotein + NADH  (cytoplasm)
   Genes: B479_RS26705 or ((B479_RS25645 or B479_RS05310) and (B479_RS25650 or B479_RS05315)) or unknown genes and (B479_RS25650 or B479_RS05315))

17. Glycine Hydroxymethyltransferase, Reversible (GHMT2r), EC 2.1.2.1
   L-serine + 5,6,7,8-Tetrahydrofolate <-> Glycine + H2O + 5,10-Methylenetetrahydrofolate  (cytoplasm)
   Genes: 1215088.3.408.peg or 1215088.3.757.peg

18. L-Threonine Deaminase (THRD_L), EC 4.3.1.19
   L-threonine -> 2-Oxobutanoate + Ammonium  (cytoplasm)
   Genes: 1215088.3.2912_3.peg or 1215088.3.2988_1.peg or 1215088.3.5057_3.peg or 1215088.3.807_2.peg

19. 3-Phospho-D-glycerateNAD+ 2-oxidoreductase (PGCDr), EC 1.1.1.95
   3-Phospho-D-glycerate + NAD+ <-> 3-phosphonatooxypyruvate(3-) + H+ + NADH  (cytoplasm)
   Genes: 1215088.3.3708.peg or 1215088.3.3954.peg or 1215088.3.5064.peg or 1215088.3.861.peg

20. Phosphoserine Transaminase (PSERT), EC 2.6.1.52
   3-phosphonatooxypyruvate(3-) + L-glutamate -> 2-Oxoglutarate + O-Phospho-L-serine  (cytoplasm)
   Genes: 1215088.3.1375_2.peg

21. Phosphoserine Phosphatase (L-Serine) (PSP_L), EC 3.1.3.3
   H2O + O-Phospho-L-serine -> phosphate + L-serine  (cytoplasm)
   Genes: 1215088.3.1328_4.peg or 1215088.3.4811_4.peg or 1215088.3.5037_4.peg or 1215088.3.5055_4.peg

22. sarcosine oxidase (SARCOX), EC 1.5.3.1
   H2O + O2 + Sarcosine -> formaldehyde + Glycine + Hydrogen peroxide  (cytoplasm)
   Genes: (B479_RS16325 or B479_RS02085) and (B479_RS16335 or B479_RS02095)

23. d_Serine deaminase (SERD_D), EC 4.3.1.18
   D-serine -> Ammonium + Pyruvate  (cytoplasm)
   Genes: B479_RS15880